Folate biosynthesis in Furfurilactobacillus siliginis
Subsystem of Lactobacillus siliginis strain DSM 22696 (Tjmoutinho/Lactobacillus), a genome-scale metabolic model of Furfurilactobacillus siliginis. It holds 9 reactions and 6 genes.
The model file names no subsystems; reactions are grouped by the subsystem or pathway that their identifiers have in BiGG, VMH, KEGG or MetaCyc, so a group may be only a fragment of its pathway.

- ABEE + 2-Amino-4-hydroxy-6-hydroxymethyl-7-8-dihydropteridinediphosphate -> PPi + H+ + Dihydropteroate in the cytosol. 2-amino-4-hydroxy-6-hydroxymethyl-7,8-dihydropteridine-diphosphate:4-aminobenzoate 2-amino-4-hydroxydihydropteridine-6-methenyltransferase (EC 2.5.1.15), encoded by 348151_._3_._peg_._468 or 348151_._3_._peg_._1919.
- ABEE + 6-hydroxymethyl dihydropterin <-> H2O + Dihydropteroate in the cytosol. 2-amino-4-hydroxy-6-hydroxymethyl-7,8-dihydropteridine:4-aminobenzoate 2-amino-4-hydroxydihydropteridine-6-methenyltransferase (EC 2.5.1.15), encoded by 348151_._3_._peg_._468 or 348151_._3_._peg_._1919.
- ATP + L-Glutamate + Dihydropteroate -> ADP + Phosphate + H+ + Dihydrofolate in the cytosol. 7,8-dihydropteroate:L-glutamate ligase (ADP-forming) (EC 6.3.2.12, 6.3.2.17), encoded by (348151_._3_._peg_._1988 or 348151_._3_._peg_._466) and (348151_._3_._peg_._1988 or 348151_._3_._peg_._466).
- Dihydroneopterin <-> Glycolaldehyde + 6-hydroxymethyl dihydropterin in the cytosol. 2-amino-4-hydroxy-6-(D-erythro-1,2,3-trihydroxypropyl)-7,8-dihydropteridine glycolaldehyde-lyase (EC 4.1.2.25), encoded by 348151_._3_._peg_._463.
- H2O + GTP -> Formamidopyrimidine nucleoside triphosphate in the cytosol. GTP 8,9-hydrolase (EC 3.5.4.16), encoded by 348151_._3_._peg_._465.
- H2O + Formamidopyrimidine nucleoside triphosphate <-> Formate + H+ + 2,5-Diaminopyrimidine nucleoside triphosphate in the cytosol. formamidopyrimidine nucleoside triphosphate amidohydrolase (EC 3.5.4.16), encoded by 348151_._3_._peg_._465.
- 2,5-Diaminopyrimidine nucleoside triphosphate <-> 2,5-Diamino-6-(5'-triphosphoryl-3',4'-trihydroxy-2'-oxopentyl)- amino-4-oxopyrimidine in the cytosol. 2,5-Diaminopyrimidine nucleoside triphosphate mutase (EC 3.5.4.16), encoded by 348151_._3_._peg_._465.
- 2,5-Diamino-6-(5'-triphosphoryl-3',4'-trihydroxy-2'-oxopentyl)- amino-4-oxopyrimidine -> H2O + 7,8-Dihydroneopterin 3'-triphosphate in the cytosol. 2-Amino-4-hydroxy-6-(erythro-1,2,3-trihydroxypropyl) dihydropteridine triphosphate hydrolase (EC 3.5.4.16), encoded by 348151_._3_._peg_._465.
- ATP + L-Glutamate + Tetrahydrofolate -> ADP + Phosphate + H+ + THF-L-glutamate in the cytosol. Tetrahydrofolate:L-glutamate gamma-ligase (ADP-forming) (EC 6.3.2.17), encoded by (348151_._3_._peg_._1988 or 348151_._3_._peg_._466) and (348151_._3_._peg_._1988 or 348151_._3_._peg_._466).